A KEGG organism pathway
Organism: Chryseobacterium sp. Y16C (Prokaryotes > Bacteria > Bacteroidota > Chryseobacterium)
Projected from a reference pathway through KEGG orthologs, so not all of it need apply to this organism.
Only part of this genome's gene assignments is listed here.

Reactions
- Acetoacetyl-CoA => Acetyl-CoA. 2 Acetyl-CoA <=> CoA + Acetoacetyl-CoA (R00238, EC 2.3.1.9). Catalysed by acetyl-CoA C-acetyltransferase: MKS83_03575.
- L-2-Aminoadipate 6-semialdehyde <=> L-2-Aminoadipate (R13037). Catalysed by L-aminoadipate-semialdehyde dehydrogenase: MKS83_02690.
- Enzyme N6-(dihydrolipoyl)lysine => Enzyme N6-(lipoyl)lysine. Enzyme N6-(dihydrolipoyl)lysine + NAD+ <=> Enzyme N6-(lipoyl)lysine + NADH + H+ (R07618, EC 1.8.1.4). Catalysed by dihydrolipoyl dehydrogenase: lpdA (MKS83_01255), lpdA (MKS83_03755), lpdA (MKS83_07105).
- 4-Trimethylammoniobutanal => 4-Trimethylammoniobutanoate. 4-Trimethylammoniobutanal + NAD+ + H2O <=> 4-Trimethylammoniobutanoate + NADH + H+ (R03283, EC 1.2.1.3). Catalysed by aldehyde dehydrogenase (NAD+): MKS83_06635.

The pathway described above: Lysine degradation - Chryseobacterium sp. Y16C
KEGG pathway chrt00310
Class: Metabolism > Amino acid metabolism
